cyanophycin metabolism in Bacteroidales bacterium UBA1458
Subsystem of 1950410.0 (lanl/friendlyNets), a genome-scale metabolic model of Bacteroidales bacterium UBA1458. It holds 4 reactions and 2 genes.
The model file names no subsystems; reactions are grouped by the subsystem or pathway that their identifiers have in BiGG, VMH, KEGG or MetaCyc, so a group may be only a fragment of its pathway.

- [L-4-(L-arginin-2-N-yl)aspartate]3 + ATP + L-Aspartate <=> cyanophycin primer-L-aspartate + ADP + Phosphate + H+ in the cytosol. rxn46365_c0 (EC 6.3.2.29), encoded by MDA3822456.1.
- ATP + L-Arginine + cyanophycin primer-L-aspartate <=> ADP + Phosphate + [L-4-(L-arginin-2-N-yl)aspartic acid]n in the cytosol. rxn46344_c0 (EC 6.3.2.30), encoded by MDA3822456.1.
- [L-4-(L-arginin-2-N-yl)aspartic acid]n + ATP + L-Aspartate <=> Cyanophycin-aspartate + ADP + Phosphate in the cytosol. CphA (ambiguous) (EC 6.3.2.29), encoded by MDA3822456.1.
- H2O + [L-4-(L-arginin-2-N-yl)aspartic acid]n <=> (2S)-2-{[(3S)-3-azaniumyl-3-carboxylatopropanoyl]amino}-5-{[azaniumyl(imino)methyl]amino}pentanoate in the cytosol. rxn42177_c0 (EC 3.4.15.6), encoded by MDA3822455.1.